One subsystem of Genome-scale model of Yarrowia lipolytica W29 (yhong075-sketch/iyali26_gem), a genome-scale metabolic model of Yarrowia lipolytica: 3 reactions and 5 genes.

- hydrogen peroxide + TRX1 → 2 H2O + TRX1-disulphide in the cytoplasm. hydrogen peroxide reductase (thioredoxin) (EC 1.11.1.24), encoded by YALI1_B19932g and YALI1_F02309g.
- hydrogen peroxide + TRX1 → 2 H2O + TRX1-disulphide in the mitochondria. hydrogen peroxide reductase (thioredoxin) (EC 1.11.1.16, 1.11.1.15), encoded by (YALI1_F11583g and YALI1_F02309g) or YALI1_E27791g.
- hydrogen peroxide + TRX1 → 2 H2O + TRX1-disulphide in the peroxisome. hydrogen peroxide reductase (thioredoxin) (EC 1.11.1.16, 1.11.1.15), encoded by COBRAProtein432 and YALI1_F02309g.

Subsystem: Thioredoxin